Pathway: Terpenoid backbone biosynthesis - Alteromonas mediterranea 615
KEGG pathway amh00900
Organism: Alteromonas mediterranea 615 (Prokaryotes > Bacteria > other Gammaproteobacteria > Alteromonas)
Derived from the reference map by orthology, which does not show that the pathway is active here.
Class: Metabolism > Metabolism of terpenoids and polyketides

Terpenoids, also known as isoprenoids, are a large class of natural products consisting of isoprene (C5) units. There are two biosynthetic pathways, the mevalonate pathway and the non-mevalonate pathway or the MEP/DOXP pathway, for the terpenoid building blocks: isopentenyl diphosphate (IPP) and dimethylallyl diphosphate (DMAPP). The action of prenyltransferases then generates higher-order building blocks: geranyl diphosphate (GPP), farsenyl diphosphate (FPP), and geranylgeranyl diphosphate (GGPP), which are the precursors of monoterpenoids (C10), sesquiterpenoids (C15), and diterpenoids (C20), respectively. Condensation of these building blocks gives rise to the precursors of sterols (C30) and carotenoids (C40). The MEP/DOXP pathway is absent in higher animals and fungi, but in green plants the MEP/DOXP and mevalonate pathways co-exist in separate cellular compartments. The MEP/DOXP pathway, operating in the plastids, is responsible for the formation of essential oil monoterpenes and linalyl acetate, some sesquiterpenes, diterpenes, and carotenoids and phytol. The mevalonate pathway, operating in the cytosol, gives rise to triterpenes, sterols, and most sesquiterpenes.

## C5 isoprenoid biosynthesis, non-mevalonate pathway (module M00096, partly present)
1) D-Glyceraldehyde 3-phosphate + Pyruvate <=> 1-Deoxy-D-xylulose 5-phosphate. Pyruvate + D-Glyceraldehyde 3-phosphate <=> 1-Deoxy-D-xylulose 5-phosphate + CO2 (R05636, EC 2.2.1.7). Catalysed by 1-deoxy-D-xylulose-5-phosphate synthase: I633_13725.
2) 1-Deoxy-D-xylulose 5-phosphate => 2-C-Methyl-D-erythritol 4-phosphate. 2-C-Methyl-D-erythritol 4-phosphate + NADP+ <=> 1-Deoxy-D-xylulose 5-phosphate + NADPH + H+ (R05688, EC 1.1.1.267). Catalysed by 1-deoxy-D-xylulose-5-phosphate reductoisomerase: I633_05145.
3) 2-C-Methyl-D-erythritol 4-phosphate => 4-(Cytidine 5'-diphospho)-2-C-methyl-D-erythritol. 2-C-Methyl-D-erythritol 4-phosphate + CTP <=> 4-(Cytidine 5'-diphospho)-2-C-methyl-D-erythritol + Diphosphate (R05633, EC 2.7.7.60). Catalysed by 2-C-methyl-D-erythritol 4-phosphate cytidylyltransferase: I633_03020.
4) 4-(Cytidine 5'-diphospho)-2-C-methyl-D-erythritol => 2-Phospho-4-(cytidine 5'-diphospho)-2-C-methyl-D-erythritol. 4-(Cytidine 5'-diphospho)-2-C-methyl-D-erythritol + ATP <=> 2-Phospho-4-(cytidine 5'-diphospho)-2-C-methyl-D-erythritol + ADP (R05634, EC 2.7.1.148). Catalysed by 4-diphosphocytidyl-2-C-methyl-D-erythritol kinase: ipk (I633_07755).
5) 2-Phospho-4-(cytidine 5'-diphospho)-2-C-methyl-D-erythritol => 2-C-Methyl-D-erythritol 2,4-cyclodiphosphate. 2-Phospho-4-(cytidine 5'-diphospho)-2-C-methyl-D-erythritol <=> 2-C-Methyl-D-erythritol 2,4-cyclodiphosphate + CMP (R05637, EC 4.6.1.12). Catalysed by 2-C-methyl-D-erythritol 2,4-cyclodiphosphate synthase: ispF (I633_03015).
6) 2-C-Methyl-D-erythritol 2,4-cyclodiphosphate => 1-Hydroxy-2-methyl-2-butenyl 4-diphosphate. 2-C-Methyl-D-erythritol 2,4-cyclodiphosphate + 2 Reduced ferredoxin <=> 1-Hydroxy-2-methyl-2-butenyl 4-diphosphate + H2O + 2 Oxidized ferredoxin (R08689, EC 1.17.7.1). Catalysed by (E)-4-hydroxy-3-methylbut-2-enyl-diphosphate synthase: I633_14220. Alternatively: 1-Hydroxy-2-methyl-2-butenyl 4-diphosphate + H2O + Oxidized flavodoxin <=> 2-C-Methyl-D-erythritol 2,4-cyclodiphosphate + Reduced flavodoxin (R10859, EC 1.17.7.3). Catalysed by (E)-4-hydroxy-3-methylbut-2-enyl-diphosphate synthase: I633_14220.
7) 1-Hydroxy-2-methyl-2-butenyl 4-diphosphate => Isopentenyl diphosphate. 1-Hydroxy-2-methyl-2-butenyl 4-diphosphate + 2 Reduced ferredoxin + 2 H+ <=> Isopentenyl diphosphate + 2 Oxidized ferredoxin + H2O (R05884, EC 1.17.7.4). Catalysed by 4-hydroxy-3-methylbut-2-en-1-yl diphosphate reductase: I633_13990.
8) Isopentenyl diphosphate <=> Dimethylallyl diphosphate. Reaction R01123. No gene is listed for this step.

## Further reactions
  Acetyl-CoA <=> Acetoacetyl-CoA. 2 Acetyl-CoA <=> CoA + Acetoacetyl-CoA (R00238, EC 2.3.1.9). Catalysed by acetyl-CoA C-acetyltransferase: I633_09080.
  (S)-3-Hydroxy-3-methylglutaryl-CoA => (R)-Mevalonate. (R)-Mevalonate + CoA + 2 NADP+ <=> (S)-3-Hydroxy-3-methylglutaryl-CoA + 2 NADPH + 2 H+ (R02082, EC 1.1.1.34). Catalysed by hydroxymethylglutaryl-CoA reductase (NADPH): I633_18730.
  trans-Anhydromevalonate 5-phosphate => Isopentenyl phosphate. trans-Anhydromevalonate 5-phosphate <=> Isopentenyl phosphate + CO2 (R12895, EC 4.1.1.126). Catalysed by flavin prenyltransferase: I633_01195.
  1-Hydroxy-2-methyl-2-butenyl 4-diphosphate => Dimethylallyl diphosphate. Dimethylallyl diphosphate + 2 Oxidized ferredoxin + H2O <=> 1-Hydroxy-2-methyl-2-butenyl 4-diphosphate + 2 Reduced ferredoxin + 2 H+ (R08210, EC 1.17.7.4). Catalysed by 4-hydroxy-3-methylbut-2-en-1-yl diphosphate reductase: I633_13990.
  trans,trans-Farnesyl diphosphate => di-trans,poly-cis-Undecaprenyl diphosphate. trans,trans-Farnesyl diphosphate + 8 Isopentenyl diphosphate <=> di-trans,poly-cis-Undecaprenyl diphosphate + 8 Diphosphate (R06447, EC 2.5.1.31). Catalysed by undecaprenyl diphosphate synthase: I633_05130.
  trans,trans-Farnesyl diphosphate => all-trans-Octaprenyl diphosphate. trans,trans-Farnesyl diphosphate + 5 Isopentenyl diphosphate <=> all-trans-Octaprenyl diphosphate + 5 Diphosphate (R09248, EC 2.5.1.90). Catalysed by octaprenyl-diphosphate synthase: I633_02960.
